Pathway: Biosynthesis of secondary metabolites - Lactococcus lactis subsp. lactis Il1403 (part 1 of 2)
KEGG pathway lla01110
Organism: Lactococcus lactis subsp. lactis Il1403 (Prokaryotes > Bacteria > Bacilli > Lactococcus)
Projected from a reference pathway through KEGG orthologs, so not all of it need apply to this organism.
Class: Pathway map

## Valine/isoleucine biosynthesis, pyruvate => valine / 2-oxobutanoate => isoleucine (module M00019, complete in this genome)
(1) Pyruvate <=> (S)-2-Acetolactate. (S)-2-Acetolactate + CO2 <=> 2 Pyruvate (R00226, EC 2.2.1.6). Catalysed by acetolactate synthase I/II/III large subunit: ilvB (L0078), als (L210); acetolactate synthase I/III small subunit: ilvN (L0079).
(2) (S)-2-Acetolactate <=> 3-Hydroxy-3-methyl-2-oxobutanoic acid (R05071, EC 1.1.1.86). Catalysed by ketol-acid reductoisomerase: ilvC (L0080).
(3) 3-Hydroxy-3-methyl-2-oxobutanoic acid <=> (R)-2,3-Dihydroxy-3-methylbutanoate. (R)-2,3-Dihydroxy-3-methylbutanoate + NADP+ <=> 3-Hydroxy-3-methyl-2-oxobutanoic acid + NADPH + H+ (R04440, EC 1.1.1.86). Catalysed by ketol-acid reductoisomerase: ilvC.
- Alternative to steps 2-3: (S)-2-Acetolactate => (R)-2,3-Dihydroxy-3-methylbutanoate. (R)-2,3-Dihydroxy-3-methylbutanoate + NADP+ <=> (S)-2-Acetolactate + NADPH + H+ (R04439, EC 1.1.1.86). Catalysed by ketol-acid reductoisomerase: ilvC.
(4) (R)-2,3-Dihydroxy-3-methylbutanoate <=> 3-Methyl-2-oxobutanoic acid. (R)-2,3-Dihydroxy-3-methylbutanoate <=> 3-Methyl-2-oxobutanoic acid + H2O (R04441, EC 4.2.1.9). Catalysed by dihydroxy-acid dehydratase: ilvD (L0077).
(5) 3-Methyl-2-oxobutanoic acid <=> L-Valine. L-Valine + 2-Oxoglutarate <=> 3-Methyl-2-oxobutanoic acid + L-Glutamate (R01214, EC 2.6.1.42). Catalysed by branched-chain amino acid aminotransferase: bcaT (L0086).
(6) New starting compound: 2-Oxobutanoate <=> (S)-2-Aceto-2-hydroxybutanoate. Pyruvate + 2-Oxobutanoate <=> (S)-2-Aceto-2-hydroxybutanoate + CO2 (R08648, EC 2.2.1.6). Catalysed by acetolactate synthase I/II/III large subunit: ilvB, als; acetolactate synthase I/III small subunit: ilvN.
(7) (S)-2-Aceto-2-hydroxybutanoate <=> (R)-3-Hydroxy-3-methyl-2-oxopentanoate (R05069, EC 1.1.1.86). Catalysed by ketol-acid reductoisomerase: ilvC.
(8) (R)-3-Hydroxy-3-methyl-2-oxopentanoate <=> (R)-2,3-Dihydroxy-3-methylpentanoate. (R)-2,3-Dihydroxy-3-methylpentanoate + NADP+ <=> (R)-3-Hydroxy-3-methyl-2-oxopentanoate + NADPH + H+ (R05068, EC 1.1.1.86). Catalysed by ketol-acid reductoisomerase: ilvC.
(9) (R)-2,3-Dihydroxy-3-methylpentanoate <=> (S)-3-Methyl-2-oxopentanoic acid. (R)-2,3-Dihydroxy-3-methylpentanoate <=> (S)-3-Methyl-2-oxopentanoic acid + H2O (R05070, EC 4.2.1.9). Catalysed by dihydroxy-acid dehydratase: ilvD.
(10) (S)-3-Methyl-2-oxopentanoic acid <=> L-Isoleucine. L-Isoleucine + 2-Oxoglutarate <=> (S)-3-Methyl-2-oxopentanoic acid + L-Glutamate (R02199, EC 2.6.1.42). Catalysed by branched-chain amino acid aminotransferase: bcaT.

## Histidine biosynthesis, PRPP => histidine (module M00026, complete in this genome)
(1) 5-Phospho-alpha-D-ribose 1-diphosphate <=> 1-(5-Phospho-D-ribosyl)-ATP. 1-(5-Phospho-D-ribosyl)-ATP + Diphosphate <=> ATP + 5-Phospho-alpha-D-ribose 1-diphosphate (R01071, EC 2.4.2.17). Catalysed by ATP phosphoribosyltransferase: hisG (L0066); ATP phosphoribosyltransferase regulatory subunit: hisZ (L0341).
(2) 1-(5-Phospho-D-ribosyl)-ATP <=> Phosphoribosyl-AMP. 1-(5-Phospho-D-ribosyl)-ATP + H2O <=> Phosphoribosyl-AMP + Diphosphate (R04035, EC 3.6.1.31). Catalysed by phosphoribosyl-AMP cyclohydrolase / phosphoribosyl-ATP pyrophosphohydrolase: hisI (L0072).
(3) Phosphoribosyl-AMP <=> 5-(5-Phospho-D-ribosylaminoformimino)-1-(5-phosphoribosyl)-imidazole-4-carboxamide. Phosphoribosyl-AMP + H2O <=> 5-(5-Phospho-D-ribosylaminoformimino)-1-(5-phosphoribosyl)-imidazole-4-carboxamide (R04037, EC 3.5.4.19). Catalysed by phosphoribosyl-AMP cyclohydrolase / phosphoribosyl-ATP pyrophosphohydrolase: hisI.
(4) 5-(5-Phospho-D-ribosylaminoformimino)-1-(5-phosphoribosyl)-imidazole-4-carboxamide <=> N-(5'-Phospho-D-1'-ribulosylformimino)-5-amino-1-(5''-phospho-D-ribosyl)-4-imidazolecarboxamide (R04640, EC 5.3.1.16). Catalysed by phosphoribosylformimino-5-aminoimidazole carboxamide ribotide isomerase: hisA (L0070).
(5) N-(5'-Phospho-D-1'-ribulosylformimino)-5-amino-1-(5''-phospho-D-ribosyl)-4-imidazolecarboxamide <=> D-erythro-1-(Imidazol-4-yl)glycerol 3-phosphate. N-(5'-Phospho-D-1'-ribulosylformimino)-5-amino-1-(5''-phospho-D-ribosyl)-4-imidazolecarboxamide + L-Glutamine <=> D-erythro-1-(Imidazol-4-yl)glycerol 3-phosphate + 1-(5'-Phosphoribosyl)-5-amino-4-imidazolecarboxamide + L-Glutamate (R04558, EC 4.3.2.10). Catalysed by imidazole glycerol-phosphate synthase subunit HisF: hisF (L0071); imidazole glycerol-phosphate synthase subunit HisH: hisH (L0069).
(6) D-erythro-1-(Imidazol-4-yl)glycerol 3-phosphate <=> 3-(Imidazol-4-yl)-2-oxopropyl phosphate. D-erythro-1-(Imidazol-4-yl)glycerol 3-phosphate <=> 3-(Imidazol-4-yl)-2-oxopropyl phosphate + H2O (R03457, EC 4.2.1.19). Catalysed by imidazoleglycerol-phosphate dehydratase: hisB (L0068).
(7) 3-(Imidazol-4-yl)-2-oxopropyl phosphate <=> L-Histidinol phosphate. L-Histidinol phosphate + 2-Oxoglutarate <=> 3-(Imidazol-4-yl)-2-oxopropyl phosphate + L-Glutamate (R03243, EC 2.6.1.9). Catalysed by histidinol-phosphate aminotransferase: hisC (L0065).
(8) L-Histidinol phosphate <=> L-Histidinol. L-Histidinol phosphate + H2O <=> L-Histidinol + Orthophosphate (R03013, EC 3.1.3.15). Catalysed by histidinol-phosphatase (PHP family): hisK (L37351).
(9) L-Histidinol <=> L-Histidinal. L-Histidinol + NAD+ <=> L-Histidinal + NADH + H+ (R03012, EC 1.1.1.23). Catalysed by histidinol dehydrogenase: hisD (L0067).
(10) L-Histidinal <=> L-Histidine. L-Histidinal + H2O + NAD+ <=> L-Histidine + NADH + H+ (R01163, EC 1.1.1.23). Catalysed by histidinol dehydrogenase: hisD.

## Riboflavin biosynthesis, plants and bacteria, GTP => riboflavin/FMN/FAD (module M00125, complete in this genome)
(1) GTP <=> 2,5-Diamino-6-(5-phospho-D-ribosylamino)pyrimidin-4(3H)-one. GTP + 4 H2O <=> Formate + 2,5-Diamino-6-(5-phospho-D-ribosylamino)pyrimidin-4(3H)-one + 2 Orthophosphate (R00425, EC 3.5.4.25). Catalysed by 3,4-dihydroxy 2-butanone 4-phosphate synthase / GTP cyclohydrolase II: ribA (L0165).
(2) 2,5-Diamino-6-(5-phospho-D-ribosylamino)pyrimidin-4(3H)-one <=> 5-Amino-6-(5'-phosphoribosylamino)uracil. 2,5-Diamino-6-(5-phospho-D-ribosylamino)pyrimidin-4(3H)-one + H2O <=> 5-Amino-6-(5'-phosphoribosylamino)uracil + Ammonia (R03459, EC 3.5.4.26). Catalysed by diaminohydroxyphosphoribosylaminopyrimidine deaminase / 5-amino-6-(5-phosphoribosylamino)uracil reductase: ribG (L0163).
(3) 5-Amino-6-(5'-phosphoribosylamino)uracil <=> 5-Amino-6-(5'-phospho-D-ribitylamino)uracil. 5-Amino-6-(5'-phospho-D-ribitylamino)uracil + NADP+ <=> 5-Amino-6-(5'-phosphoribosylamino)uracil + NADPH + H+ (R03458, EC 1.1.1.193). Catalysed by diaminohydroxyphosphoribosylaminopyrimidine deaminase / 5-amino-6-(5-phosphoribosylamino)uracil reductase: ribG.
(4) 5-Amino-6-(5'-phospho-D-ribitylamino)uracil <=> 5-Amino-6-(1-D-ribitylamino)uracil. 5-Amino-6-(5'-phospho-D-ribitylamino)uracil + H2O <=> 5-Amino-6-(1-D-ribitylamino)uracil + Orthophosphate (R07280, EC 3.1.3.104). Catalysed by 5-amino-6-(5-phospho-D-ribitylamino)uracil phosphatase: yrjA (L173313).
(5) New starting compound: D-Ribulose 5-phosphate <=> L-3,4-Dihydroxybutan-2-one 4-phosphate. D-Ribulose 5-phosphate <=> L-3,4-Dihydroxybutan-2-one 4-phosphate + Formate (R07281, EC 4.1.99.12). Catalysed by 3,4-dihydroxy 2-butanone 4-phosphate synthase / GTP cyclohydrolase II: ribA.
(6) 5-Amino-6-(1-D-ribitylamino)uracil + L-3,4-Dihydroxybutan-2-one 4-phosphate <=> 6,7-Dimethyl-8-(D-ribityl)lumazine. 5-Amino-6-(1-D-ribitylamino)uracil + L-3,4-Dihydroxybutan-2-one 4-phosphate <=> 6,7-Dimethyl-8-(D-ribityl)lumazine + 2 H2O + Orthophosphate (R04457, EC 2.5.1.78). Catalysed by 6,7-dimethyl-8-ribityllumazine synthase: ribH (L0166).
(7) 6,7-Dimethyl-8-(D-ribityl)lumazine <=> Riboflavin. 2 6,7-Dimethyl-8-(D-ribityl)lumazine <=> Riboflavin + 5-Amino-6-(1-D-ribitylamino)uracil (R00066, EC 2.5.1.9). Catalysed by riboflavin synthase: ribB (L0164).
(8) Riboflavin <=> FMN. ATP + Riboflavin <=> ADP + FMN (R00549, EC 2.7.1.26). Catalysed by riboflavin kinase / FMN adenylyltransferase: ribC (L0167).
(9) FMN <=> FAD. ATP + FMN <=> Diphosphate + FAD (R00161, EC 2.7.7.2). Catalysed by riboflavin kinase / FMN adenylyltransferase: ribC.

## Tryptophan biosynthesis, chorismate => tryptophan (module M00023, complete in this genome)
(1) Chorismate <=> Anthranilate. Chorismate + Ammonia <=> Anthranilate + Pyruvate + H2O (R00985, EC 4.1.3.27). Catalysed by anthranilate synthase component I: trpE (L0054); anthranilate synthase component II: trpG (L0053). Alternatively: Chorismate + L-Glutamine <=> Anthranilate + Pyruvate + L-Glutamate (R00986, EC 4.1.3.27). Catalysed by anthranilate synthase component I: trpE; anthranilate synthase component II: trpG.
(2) Anthranilate <=> N-(5-Phospho-D-ribosyl)anthranilate. N-(5-Phospho-D-ribosyl)anthranilate + Diphosphate <=> Anthranilate + 5-Phospho-alpha-D-ribose 1-diphosphate (R01073, EC 2.4.2.18). Catalysed by anthranilate phosphoribosyltransferase: trpD (L0052).
(3) N-(5-Phospho-D-ribosyl)anthranilate <=> 1-(2-Carboxyphenylamino)-1-deoxy-D-ribulose 5-phosphate (R03509, EC 5.3.1.24). Catalysed by phosphoribosylanthranilate isomerase: trpF (L0050).
(4) 1-(2-Carboxyphenylamino)-1-deoxy-D-ribulose 5-phosphate <=> Indoleglycerol phosphate. 1-(2-Carboxyphenylamino)-1-deoxy-D-ribulose 5-phosphate <=> Indoleglycerol phosphate + CO2 + H2O (R03508, EC 4.1.1.48). Catalysed by indole-3-glycerol phosphate synthase: trpC (L0051).
(5) Indoleglycerol phosphate <=> L-Tryptophan. L-Serine + Indoleglycerol phosphate <=> L-Tryptophan + D-Glyceraldehyde 3-phosphate + H2O (R02722, EC 4.2.1.20). Catalysed by tryptophan synthase alpha chain: trpA (L0048); tryptophan synthase beta chain: trpB (L0049).

## Threonine biosynthesis, aspartate => homoserine => threonine (module M00018, complete in this genome)
(1) L-Aspartate <=> 4-Phospho-L-aspartate. ATP + L-Aspartate <=> ADP + 4-Phospho-L-aspartate (R00480, EC 2.7.2.4). Catalysed by aspartate kinase: thrA (L0097).
(2) 4-Phospho-L-aspartate <=> L-Aspartate 4-semialdehyde. L-Aspartate 4-semialdehyde + Orthophosphate + NADP+ <=> 4-Phospho-L-aspartate + NADPH + H+ (R02291, EC 1.2.1.11). Catalysed by aspartate-semialdehyde dehydrogenase: asd (L66199).
(3) L-Aspartate 4-semialdehyde <=> L-Homoserine. L-Homoserine + NAD+ <=> L-Aspartate 4-semialdehyde + NADH + H+ (R01773, EC 1.1.1.3). Catalysed by homoserine dehydrogenase: hom (L0090). Alternatively: L-Homoserine + NADP+ <=> L-Aspartate 4-semialdehyde + NADPH + H+ (R01775, EC 1.1.1.3). Catalysed by homoserine dehydrogenase: hom.
(4) L-Homoserine <=> O-Phospho-L-homoserine. ATP + L-Homoserine <=> ADP + O-Phospho-L-homoserine (R01771, EC 2.7.1.39). Catalysed by homoserine kinase: thrB (L0091).
(5) O-Phospho-L-homoserine <=> L-Threonine. O-Phospho-L-homoserine + H2O <=> L-Threonine + Orthophosphate (R01466, EC 4.2.3.1). Catalysed by threonine synthase: thrC (L0092).

## dTDP-L-Rha biosynthesis, Glc-1P => dTDP-L-Rha (module M00793, complete in this genome)
(1) D-Glucose 1-phosphate <=> dTDP-glucose. dTTP + D-Glucose 1-phosphate <=> Diphosphate + dTDP-glucose (R02328, EC 2.7.7.24). Catalysed by glucose-1-phosphate thymidylyltransferase: rmlA (L197041).
(2) dTDP-glucose <=> dTDP-4-oxo-6-deoxy-D-glucose. dTDP-glucose <=> dTDP-4-oxo-6-deoxy-D-glucose + H2O (R06513, EC 4.2.1.46). Catalysed by dTDP-glucose 4,6-dehydratase: rmlB (L199221).
(3) dTDP-4-oxo-6-deoxy-D-glucose <=> dTDP-4-dehydro-beta-L-rhamnose (R06514, EC 5.1.3.13). Catalysed by dTDP-4-dehydrorhamnose 3,5-epimerase: cpsM (L198323).
(4) dTDP-4-dehydro-beta-L-rhamnose <=> dTDP-L-rhamnose. dTDP-L-rhamnose + NADP+ <=> dTDP-4-dehydro-beta-L-rhamnose + NADPH + H+ (R02777, EC 1.1.1.133). Catalysed by dTDP-4-dehydrorhamnose reductase: rmlC (L320).

## C10-C20 isoprenoid biosynthesis, bacteria (module M00364, complete in this genome)
(1) Dimethylallyl diphosphate + Isopentenyl diphosphate <=> Geranyl diphosphate. Dimethylallyl diphosphate + Isopentenyl diphosphate <=> Diphosphate + Geranyl diphosphate (R01658, EC 2.5.1.1). Catalysed by geranylgeranyl diphosphate synthase, type II: ispA (L80459).
(2) Geranyl diphosphate + Isopentenyl diphosphate <=> trans,trans-Farnesyl diphosphate. Geranyl diphosphate + Isopentenyl diphosphate <=> Diphosphate + trans,trans-Farnesyl diphosphate (R02003, EC 2.5.1.10). Catalysed by geranylgeranyl diphosphate synthase, type II: ispA.
(3) trans,trans-Farnesyl diphosphate + Isopentenyl diphosphate <=> Geranylgeranyl diphosphate. trans,trans-Farnesyl diphosphate + Isopentenyl diphosphate <=> Diphosphate + Geranylgeranyl diphosphate (R02061, EC 2.5.1.29). Catalysed by geranylgeranyl diphosphate synthase, type II: ispA.

## Cysteine biosynthesis, serine => cysteine (module M00021, complete in this genome)
(1) L-Serine <=> O-Acetyl-L-serine. L-Serine + Acetyl-CoA <=> O-Acetyl-L-serine + CoA (R00586, EC 2.3.1.30). Catalysed by serine O-acetyltransferase: cysE (L0087).
(2) O-Acetyl-L-serine + Hydrogen sulfide <=> L-Cysteine. O-Acetyl-L-serine + Hydrogen sulfide <=> L-Cysteine + Acetate (R00897, EC 2.5.1.47). Catalysed by cysteine synthase: cysM (L0088), cysK (L0089).

## Menaquinone biosynthesis, chorismate (+ polyprenyl-PP) => menaquinol (module M00116, partly present)
(1) Chorismate <=> Isochorismate (R01717, EC 5.4.4.2). Catalysed by menaquinone-specific isochorismate synthase: menF (L0168).
(2) Isochorismate <=> 2-Succinyl-5-enolpyruvyl-6-hydroxy-3-cyclohexene-1-carboxylate. Isochorismate + 2-Oxoglutarate <=> 2-Succinyl-5-enolpyruvyl-6-hydroxy-3-cyclohexene-1-carboxylate + CO2 (R08165, EC 2.2.1.9). Catalysed by 2-succinyl-5-enolpyruvyl-6-hydroxy-3-cyclohexene-1-carboxylate synthase: menD (L0169).
(3) 2-Succinyl-5-enolpyruvyl-6-hydroxy-3-cyclohexene-1-carboxylate <=> (1R,6R)-6-Hydroxy-2-succinylcyclohexa-2,4-diene-1-carboxylate. 2-Succinyl-5-enolpyruvyl-6-hydroxy-3-cyclohexene-1-carboxylate <=> (1R,6R)-6-Hydroxy-2-succinylcyclohexa-2,4-diene-1-carboxylate + Pyruvate (R08166, EC 4.2.99.20). Catalysed by 2-succinyl-6-hydroxy-2,4-cyclohexadiene-1-carboxylate synthase: menX (L0170).
(4) (1R,6R)-6-Hydroxy-2-succinylcyclohexa-2,4-diene-1-carboxylate <=> 2-Succinylbenzoate. 2-Succinylbenzoate + H2O <=> (1R,6R)-6-Hydroxy-2-succinylcyclohexa-2,4-diene-1-carboxylate (R04031, EC 4.2.1.113). Catalysed by o-succinylbenzoate synthase: yhdB (L131805).
(5) 2-Succinylbenzoate <=> 2-Succinylbenzoyl-CoA. ATP + 2-Succinylbenzoate + CoA <=> AMP + Diphosphate + 2-Succinylbenzoyl-CoA (R04030, EC 6.2.1.26). Catalysed by o-succinylbenzoate---CoA ligase: menE (L0172).
(6) 2-Succinylbenzoyl-CoA <=> 1,4-Dihydroxy-2-naphthoyl-CoA. 2-Succinylbenzoyl-CoA <=> 1,4-Dihydroxy-2-naphthoyl-CoA + H2O (R07263, EC 4.1.3.36). Catalysed by naphthoate synthase: menB (L0171).
(7) 1,4-Dihydroxy-2-naphthoyl-CoA <=> 1,4-Dihydroxy-2-naphthoate. 1,4-Dihydroxy-2-naphthoyl-CoA + H2O <=> 1,4-Dihydroxy-2-naphthoate + CoA (R07262, EC 3.1.2.28). Catalysed by 1,4-dihydroxy-2-naphthoyl-CoA hydrolase: yhdA (L131392).
(8) 1,4-Dihydroxy-2-naphthoate + all-trans-Polyprenyl diphosphate <=> Demethylmenaquinol. all-trans-Polyprenyl diphosphate + 1,4-Dihydroxy-2-naphthoate <=> Demethylmenaquinol + Diphosphate + CO2 (R10757, EC 2.5.1.74). Catalysed by 1,4-dihydroxy-2-naphthoate polyprenyltransferase: ybiG (L187450).
(9) Demethylmenaquinol <=> Menaquinol. Reaction R09736. No gene is listed for this step.

## Lysine biosynthesis, DAP aminotransferase pathway, aspartate => lysine (module M00527, partly present)
(1) L-Aspartate <=> 4-Phospho-L-aspartate. Reaction R00480 (thrA), as in step 1 of module M00018.
(2) 4-Phospho-L-aspartate <=> L-Aspartate 4-semialdehyde. Reaction R02291 (asd), as in step 2 of module M00018.
(3) L-Aspartate 4-semialdehyde <=> (2S,4S)-4-Hydroxy-2,3,4,5-tetrahydrodipicolinate. L-Aspartate 4-semialdehyde + Pyruvate <=> (2S,4S)-4-Hydroxy-2,3,4,5-tetrahydrodipicolinate + H2O (R10147, EC 4.3.3.7). Catalysed by 4-hydroxy-tetrahydrodipicolinate synthase: dapA (L0093).
(4) (2S,4S)-4-Hydroxy-2,3,4,5-tetrahydrodipicolinate <=> 2,3,4,5-Tetrahydrodipicolinate. 2,3,4,5-Tetrahydrodipicolinate + NAD+ + H2O <=> (2S,4S)-4-Hydroxy-2,3,4,5-tetrahydrodipicolinate + NADH + H+ (R04198, EC 1.17.1.8). Catalysed by 4-hydroxy-tetrahydrodipicolinate reductase: dapB (L0094). Alternatively: 2,3,4,5-Tetrahydrodipicolinate + NADP+ + H2O <=> (2S,4S)-4-Hydroxy-2,3,4,5-tetrahydrodipicolinate + NADPH + H+ (R04199, EC 1.17.1.8). Catalysed by 4-hydroxy-tetrahydrodipicolinate reductase: dapB.
(5) 2,3,4,5-Tetrahydrodipicolinate <=> LL-2,6-Diaminoheptanedioate. Reaction R07613. No gene is listed for this step.
(6) LL-2,6-Diaminoheptanedioate <=> meso-2,6-Diaminoheptanedioate. Reaction R02735. No gene is listed for this step.
(7) meso-2,6-Diaminoheptanedioate <=> L-Lysine. meso-2,6-Diaminoheptanedioate <=> L-Lysine + CO2 (R00451, EC 4.1.1.20). Catalysed by diaminopimelate decarboxylase: lysA (L0121).

## Shikimate pathway, phosphoenolpyruvate + erythrose-4P => chorismate (module M00022, partly present)
(1) Phosphoenolpyruvate + D-Erythrose 4-phosphate <=> 2-Dehydro-3-deoxy-D-arabino-heptonate 7-phosphate. Phosphoenolpyruvate + D-Erythrose 4-phosphate + H2O <=> 2-Dehydro-3-deoxy-D-arabino-heptonate 7-phosphate + Orthophosphate (R01826, EC 2.5.1.54). Catalysed by 3-deoxy-7-phosphoheptulonate synthase: aroF (L0063), aroH (L0064).
(2) 2-Dehydro-3-deoxy-D-arabino-heptonate 7-phosphate <=> 3-Dehydroquinate. 2-Dehydro-3-deoxy-D-arabino-heptonate 7-phosphate <=> 3-Dehydroquinate + Orthophosphate (R03083, EC 4.2.3.4). Catalysed by 3-dehydroquinate synthase: aroB (L0060).
(3) 3-Dehydroquinate <=> 3-Dehydroshikimate. 3-Dehydroquinate <=> 3-Dehydroshikimate + H2O (R03084, EC 4.2.1.10). Catalysed by 3-dehydroquinate dehydratase I: aroD (L0062).
(4) 3-Dehydroshikimate <=> Shikimate. Reaction R02413. No gene is listed for this step.
(5) Shikimate <=> Shikimate 3-phosphate. ATP + Shikimate <=> ADP + Shikimate 3-phosphate (R02412, EC 2.7.1.71). Catalysed by shikimate kinase: aroK (L0056).
(6) Shikimate 3-phosphate <=> 5-O-(1-Carboxyvinyl)-3-phosphoshikimate. Phosphoenolpyruvate + Shikimate 3-phosphate <=> Orthophosphate + 5-O-(1-Carboxyvinyl)-3-phosphoshikimate (R03460, EC 2.5.1.19). Catalysed by 3-phosphoshikimate 1-carboxyvinyltransferase: aroA (L0057).
(7) 5-O-(1-Carboxyvinyl)-3-phosphoshikimate <=> Chorismate. 5-O-(1-Carboxyvinyl)-3-phosphoshikimate <=> Chorismate + Orthophosphate (R01714, EC 4.2.3.5). Catalysed by chorismate synthase: aroC (L0059).

## C5 isoprenoid biosynthesis, mevalonate pathway (module M00095, partly present)
(1) Acetyl-CoA <=> Acetoacetyl-CoA. 2 Acetyl-CoA <=> CoA + Acetoacetyl-CoA (R00238, EC 2.3.1.9). Catalysed by acetyl-CoA C-acetyltransferase: thiL (L11745), fadA (L25946).
(2) Acetoacetyl-CoA + Acetyl-CoA <=> (S)-3-Hydroxy-3-methylglutaryl-CoA. (S)-3-Hydroxy-3-methylglutaryl-CoA + CoA <=> Acetyl-CoA + H2O + Acetoacetyl-CoA (R01978, EC 2.3.3.10). Catalysed by hydroxymethylglutaryl-CoA synthase: hmcM (L13187).
(3) (S)-3-Hydroxy-3-methylglutaryl-CoA <=> (R)-Mevalonate. Reaction R02082. No gene is listed for this step.
(4) (R)-Mevalonate <=> (R)-5-Phosphomevalonate. ATP + (R)-Mevalonate <=> ADP + (R)-5-Phosphomevalonate (R02245, EC 2.7.1.36). Catalysed by mevalonate kinase: yeaG (L7866).
(5) (R)-5-Phosphomevalonate <=> (R)-5-Diphosphomevalonate. ATP + (R)-5-Phosphomevalonate <=> ADP + (R)-5-Diphosphomevalonate (R03245, EC 2.7.4.2). Catalysed by phosphomevalonate kinase: yebA (L10014).
(6) (R)-5-Diphosphomevalonate <=> Isopentenyl diphosphate. ATP + (R)-5-Diphosphomevalonate <=> ADP + Orthophosphate + Isopentenyl diphosphate + CO2 (R01121, EC 4.1.1.33). Catalysed by diphosphomevalonate decarboxylase: yeaH (L9089).
(7) Isopentenyl diphosphate <=> Dimethylallyl diphosphate (R01123, EC 5.3.3.2). Catalysed by isopentenyl-diphosphate Delta-isomerase: yebB (L11083).

## Ornithine-ammonia cycle (module M00978, partly present)
(1) Ammonia <=> L-Glutamine. ATP + L-Glutamate + Ammonia <=> ADP + Orthophosphate + L-Glutamine (R00253, EC 6.3.1.2). Catalysed by glutamine synthetase: glnA (L0118).
(2) L-Glutamine <=> Carbamoyl phosphate. 2 ATP + L-Glutamine + HCO3- + H2O <=> 2 ADP + Orthophosphate + L-Glutamate + Carbamoyl phosphate (R00575, EC 6.3.5.5). Catalysed by carbamoyl-phosphate synthase large subunit: carB (L198033); carbamoyl-phosphate synthase small subunit: carA (L43866).
(3) Carbamoyl phosphate <=> L-Citrulline. Carbamoyl phosphate + L-Ornithine <=> Orthophosphate + L-Citrulline (R01398, EC 2.1.3.3). Catalysed by ornithine carbamoyltransferase: argF (L0108), arcB (L0109).
(4) L-Citrulline <=> N-(L-Arginino)succinate. ATP + L-Citrulline + L-Aspartate <=> AMP + Diphosphate + N-(L-Arginino)succinate (R01954, EC 6.3.4.5). Catalysed by argininosuccinate synthase: argG (L126739).
(5) N-(L-Arginino)succinate <=> L-Arginine. N-(L-Arginino)succinate <=> Fumarate + L-Arginine (R01086, EC 4.3.2.1). Catalysed by argininosuccinate lyase: argH (L0114).
(6) L-Arginine <=> CO2 + Ammonia. Reaction R13308. No gene is listed for this step.

## Phenylalanine biosynthesis, chorismate => phenylpyruvate => phenylalanine (module M00024, partly present)
(1) Chorismate <=> Prephenate (R01715, EC 5.4.99.5). Catalysed by chorismate mutase: ywiC (L64445).
(2) Prephenate <=> Phenylpyruvate. Prephenate <=> Phenylpyruvate + H2O + CO2 (R01373, EC 4.2.1.51). Catalysed by prephenate dehydratase: pheA (L0055).
(3) Phenylpyruvate <=> L-Phenylalanine. L-Phenylalanine + 2-Oxoglutarate <=> Phenylpyruvate + L-Glutamate (R00694, EC 2.6.1.9). Catalysed by histidinol-phosphate aminotransferase: hisC.

## Leucine biosynthesis, 2-oxoisovalerate => 2-oxoisocaproate (module M00432, partly present)
(1) 3-Methyl-2-oxobutanoic acid + Acetyl-CoA <=> alpha-Isopropylmalate. Reaction R01213. No gene is listed for this step.
(2) alpha-Isopropylmalate <=> (2R,3S)-3-Isopropylmalate. alpha-Isopropylmalate <=> 2-Isopropylmaleate + H2O (R03968, EC 4.2.1.33). Catalysed by 3-isopropylmalate/(R)-2-methylmalate dehydratase large subunit: leuC (L0075); 3-isopropylmalate/(R)-2-methylmalate dehydratase small subunit: leuD (L0076). Then: (2R,3S)-3-Isopropylmalate <=> 2-Isopropylmaleate + H2O (R04001, EC 4.2.1.33). Catalysed by 3-isopropylmalate/(R)-2-methylmalate dehydratase large subunit: leuC; 3-isopropylmalate/(R)-2-methylmalate dehydratase small subunit: leuD.
(3) (2R,3S)-3-Isopropylmalate => 4-Methyl-2-oxopentanoate. (2R,3S)-3-Isopropylmalate + NAD+ <=> (2S)-2-Isopropyl-3-oxosuccinate + NADH + H+ (R04426, EC 1.1.1.85). Catalysed by 3-isopropylmalate dehydrogenase: leuB (L0074). Then: 4-Methyl-2-oxopentanoate + CO2 <=> (2S)-2-Isopropyl-3-oxosuccinate (R01652). Non-enzymatic.

## Further reactions
- (S)-3-Hydroxy-3-methylglutaryl-CoA <=> (R)-Mevalonate. (R)-Mevalonate + CoA + 2 NAD+ <=> (S)-3-Hydroxy-3-methylglutaryl-CoA + 2 NADH + 2 H+ (R02081, EC 1.1.1.88). Catalysed by hydroxymethylglutaryl-CoA reductase: mvaA (L10433).
- Protoporphyrin <=> Heme. Protoporphyrin + Fe2+ <=> Heme + 2 H+ (R00310, EC 4.98.1.1). Catalysed by protoporphyrin/coproporphyrin ferrochelatase: hemH (L0194).
- Glycine <=> L-Serine. 5,10-Methylenetetrahydrofolate + Glycine + H2O <=> Tetrahydrofolate + L-Serine (R00945, EC 2.1.2.1). Catalysed by glycine hydroxymethyltransferase: glyA (L0082).
- Glycine <=> Ammonia. Glycine + Tetrahydrofolate + NAD+ <=> 5,10-Methylenetetrahydrofolate + Ammonia + CO2 + NADH + H+ (R01221, EC 1.4.1.27). Catalysed by dihydrolipoyl dehydrogenase: pdhD (L0036).
- D-Fructose 6-phosphate <=> D-Mannose 6-phosphate. D-Mannose 6-phosphate <=> D-Fructose 6-phosphate (R00772, EC 5.3.1.8). Catalysed by mannose-6-phosphate isomerase: pmi (L179409).
- D-Glyceraldehyde 3-phosphate + Pyruvate <=> 1-Deoxy-D-xylulose 5-phosphate. Pyruvate + D-Glyceraldehyde 3-phosphate <=> 1-Deoxy-D-xylulose 5-phosphate + CO2 (R05636, EC 2.2.1.7). Catalysed by 1-deoxy-D-xylulose-5-phosphate synthase: dxsA (L108911), dxsB (L123365).
- Anthraniloyl-CoA <=> 2-Methylquinolin-4-ol. Anthraniloyl-CoA + 2 Malonyl-CoA <=> 2-Methylquinolin-4-ol + 3 CO2 + 3 CoA (R12049, EC 2.3.1.-). Catalysed by acyl carrier protein: acpA (L0183).
- Indoleglycerol phosphate <=> Indole. Indoleglycerol phosphate <=> Indole + D-Glyceraldehyde 3-phosphate (R02340, EC 4.2.1.20). Catalysed by tryptophan synthase alpha chain: trpA; tryptophan synthase beta chain: trpB.
- L-Methionine <=> S-Adenosyl-L-methionine. Orthophosphate + Diphosphate + S-Adenosyl-L-methionine <=> ATP + L-Methionine + H2O (R00177, EC 2.5.1.6). Catalysed by S-adenosylmethionine synthetase: metK (L153408).
- Acetyl-CoA + Oxaloacetate <=> Citrate. Citrate + CoA <=> Acetyl-CoA + H2O + Oxaloacetate (R00351, EC 2.3.3.5). Catalysed by 2-methylcitrate synthase: gltA (L67186).
- Citrate <=> cis-Aconitate. Citrate <=> cis-Aconitate + H2O (R01325, EC 4.2.1.3). Catalysed by aconitate hydratase A / 2-methylisocitrate dehydratase: citB (L68478).
- cis-Aconitate <=> Isocitrate. Isocitrate <=> cis-Aconitate + H2O (R01900, EC 4.2.1.3). Catalysed by aconitate hydratase A / 2-methylisocitrate dehydratase: citB.
- D-Glucose 1-phosphate <=> ADP-glucose. ATP + D-Glucose 1-phosphate <=> Diphosphate + ADP-glucose (R00948, EC 2.7.7.27). Catalysed by glucose-1-phosphate adenylyltransferase: glgC (L95975), glgD (L97131).
- ADP-glucose <=> Amylose. ADP-glucose + Amylose <=> ADP + Amylose (R02421, EC 2.4.1.21). Catalysed by starch synthase: glgA (L98347).
- 2-Dehydropantoate <=> (R)-Pantoate. (R)-Pantoate + NADP+ <=> 2-Dehydropantoate + NADPH + H+ (R02472, EC 1.1.1.169). Catalysed by 2-dehydropantoate 2-reductase: panE (L157055).
- L-Aspartate <=> beta-Alanine. L-Aspartate <=> beta-Alanine + CO2 (R00489, EC 4.1.1.15). Catalysed by glutamate decarboxylase: gadB (L123581).
- L-Arogenate <=> L-Phenylalanine. L-Arogenate <=> L-Phenylalanine + H2O + CO2 (R00691, EC 4.2.1.51). Catalysed by prephenate dehydratase: pheA.
- trans,trans-Farnesyl diphosphate <=> di-trans,poly-cis-Undecaprenyl diphosphate. trans,trans-Farnesyl diphosphate + 8 Isopentenyl diphosphate <=> di-trans,poly-cis-Undecaprenyl diphosphate + 8 Diphosphate (R06447, EC 2.5.1.31). Catalysed by undecaprenyl diphosphate synthase: uppS (L183602).
- Acyl-carrier protein + Malonyl-CoA <=> Malonyl-[acyl-carrier protein]. Malonyl-CoA + Acyl-carrier protein <=> CoA + Malonyl-[acyl-carrier protein] (R01626, EC 2.3.1.39). Catalysed by [acyl-carrier-protein] S-malonyltransferase: fabD (L0184).
- Acetyl-CoA <=> Malonyl-CoA. ATP + Acetyl-CoA + HCO3- <=> ADP + Orthophosphate + Malonyl-CoA (R00742, EC 6.4.1.2). Catalysed by acetyl-CoA carboxylase, biotin carboxylase subunit: accC (L0189); acetyl-CoA carboxylase carboxyl transferase subunit alpha: accA (L0190); acetyl-CoA carboxylase carboxyl transferase subunit beta: accD (L0180); acetyl-CoA carboxylase biotin carboxyl carrier protein: accB (L0187).
- Malonyl-CoA <=> Dodecanoyl-[acyl-carrier protein]. Malonyl-CoA + Acetyl-CoA <=> Dodecanoyl-[acyl-carrier protein] (R11671). Catalysed by 3-oxoacyl-[acyl-carrier protein] reductase: fabG1 (L0185), yiaB (L1530), fabG2 (L27694); enoyl-[acyl-carrier protein] reductase I: fabI (L161132); [acyl-carrier-protein] S-malonyltransferase: fabD.
- Phosphoenolpyruvate + Glycerone <=> Pyruvate + Glycerone phosphate (R01012, EC 2.7.1.121). Catalysed by phosphoenolpyruvate---glycerone phosphotransferase subunit DhaK: dhaL (L45677).
